One subsystem of model_iCHO2291 (LewisLabUCSD/iCHO3K), a genome-scale metabolic model of an organism or community that the file does not name: 38 reactions and 3 genes.

1. Aminoacyl-tRNA Aminoacylhydrolase, EC 3.1.1.29
   H2O + L-Alanyl-tRNA(Ala) => L-alanine + TRNA(Ala)  (cytosol)
   Genes: 100759231 or 100757939 or 100760505

2. Aminoacyl-tRNA Aminoacylhydrolase, EC 3.1.1.29
   H2O + L-Alanyl-tRNA(Ala) => L-alanine + TRNA(Ala)  (mitochondrion)
   Genes: 100759231 or 100757939 or 100760505

3. Aminoacyl-tRNA Aminoacylhydrolase, EC 3.1.1.29
   H2O + L-Arginyl-tRNA(Arg) => L-argininium(1+) + TRNA(Arg)  (cytosol)
   Genes: 100759231 or 100757939 or 100760505

4. Aminoacyl-tRNA Aminoacylhydrolase, EC 3.1.1.29
   H2O + L-Arginyl-tRNA(Arg) => L-argininium(1+) + TRNA(Arg)  (mitochondrion)
   Genes: 100759231 or 100757939 or 100760505

5. Aminoacyl-tRNA Aminoacylhydrolase, EC 3.1.1.29
   H2O + L-Asparaginyl-tRNA(Asn) => L-asparagine + TRNA Asn C10H17O10PR2  (cytosol)
   Genes: 100759231 or 100757939 or 100760505

6. Aminoacyl-tRNA Aminoacylhydrolase, EC 3.1.1.29
   H2O + L-Asparaginyl-tRNA(Asn) => L-asparagine + TRNA Asn C10H17O10PR2  (mitochondrion)
   Genes: 100759231 or 100757939 or 100760505

7. Aminoacyl-tRNA Aminoacylhydrolase, EC 3.1.1.29
   H2O + L-Aspartyl-tRNA(Asp) => L-aspartate(1-) + TRNA(Asp)  (cytosol)
   Genes: 100759231 or 100757939 or 100760505

8. Aminoacyl-tRNA Aminoacylhydrolase, EC 3.1.1.29
   H2O + L-Aspartyl-tRNA(Asp) => L-aspartate(1-) + TRNA(Asp)  (mitochondrion)
   Genes: 100759231 or 100757939 or 100760505

9. Aminoacyl-tRNA Aminoacylhydrolase, EC 3.1.1.29
   H2O + L-Cysteinyl-tRNA(Cys) => L-cysteine + TRNA(Cys)  (cytosol)
   Genes: 100759231 or 100757939 or 100760505

10. Aminoacyl-tRNA Aminoacylhydrolase, EC 3.1.1.29
   H2O + L-Cysteinyl-tRNA(Cys) => L-cysteine + TRNA(Cys)  (mitochondrion)
   Genes: 100759231 or 100757939 or 100760505

11. Aminoacyl-tRNA Aminoacylhydrolase, EC 3.1.1.29
   H2O + L-Glutaminyl-tRNA(Gln) => L-glutamine + TRNA(Gln)  (cytosol)
   Genes: 100759231 or 100757939 or 100760505

12. Aminoacyl-tRNA Aminoacylhydrolase, EC 3.1.1.29
   H2O + L-Glutaminyl-tRNA(Gln) => L-glutamine + TRNA(Gln)  (mitochondrion)
   Genes: 100759231 or 100757939 or 100760505

13. Aminoacyl-tRNA Aminoacylhydrolase, EC 3.1.1.29
   H2O + Glycyl-tRNA(Gly) => Glycine + TRNA(Gly)  (cytosol)
   Genes: 100759231 or 100757939 or 100760505

14. Aminoacyl-tRNA Aminoacylhydrolase, EC 3.1.1.29
   H2O + L-Histidyl-tRNA(His) => L-histidine + TRNA(His)  (mitochondrion)
   Genes: 100759231 or 100757939 or 100760505

15. Aminoacyl-tRNA Aminoacylhydrolase, EC 3.1.1.29
   H2O + L-Histidyl-tRNA(His) => L-histidine + TRNA(His)  (cytosol)
   Genes: 100759231 or 100757939 or 100760505

16. Aminoacyl-tRNA Aminoacylhydrolase, EC 3.1.1.29
   H2O + L-Isoleucyl-tRNA(Ile) => L-isoleucine + TRNA(Ile)  (cytosol)
   Genes: 100759231 or 100757939 or 100760505

17. Aminoacyl-tRNA Aminoacylhydrolase, EC 3.1.1.29
   H2O + L-Isoleucyl-tRNA(Ile) => L-isoleucine + TRNA(Ile)  (mitochondrion)
   Genes: 100759231 or 100757939 or 100760505

18. Aminoacyl-tRNA Aminoacylhydrolase, EC 3.1.1.29
   H2O + L-Leucyl-tRNA(Leu) => L-leucine + TRNA(Leu)  (cytosol)
   Genes: 100759231 or 100757939 or 100760505

19. Aminoacyl-tRNA Aminoacylhydrolase, EC 3.1.1.29
   H2O + L-Leucyl-tRNA(Leu) => L-leucine + TRNA(Leu)  (mitochondrion)
   Genes: 100759231 or 100757939 or 100760505

20. Aminoacyl-tRNA Aminoacylhydrolase, EC 3.1.1.29
   H2O + L-Lysine-tRNA (Lys) => L-lysinium(1+) + TRNA(Lys)  (cytosol)
   Genes: 100759231 or 100757939 or 100760505

21. Aminoacyl-tRNA Aminoacylhydrolase, EC 3.1.1.29
   H2O + L-Methionyl-tRNA (Met) => L-methionine + TRNA(Met)  (cytosol)
   Genes: 100759231 or 100757939 or 100760505

22. Aminoacyl-tRNA Aminoacylhydrolase, EC 3.1.1.29
   H2O + L-Methionyl-tRNA (Met) => L-methionine + TRNA(Met)  (mitochondrion)
   Genes: 100759231 or 100757939 or 100760505

23. Aminoacyl-tRNA Aminoacylhydrolase, EC 3.1.1.29
   H2O + L-Phenylalanyl-tRNA(Phe) => L-phenylalanine + TRNA(Phe)  (cytosol)
   Genes: 100759231 or 100757939 or 100760505

24. Aminoacyl-tRNA Aminoacylhydrolase, EC 3.1.1.29
   H2O + L-Phenylalanyl-tRNA(Phe) => L-phenylalanine + TRNA(Phe)  (mitochondrion)
   Genes: 100759231 or 100757939 or 100760505

25. Aminoacyl-tRNA Aminoacylhydrolase, EC 3.1.1.29
   H2O + L-Prolyl-tRNA(Pro) => L-proline + TRNA(Pro)  (cytosol)
   Genes: 100759231 or 100757939 or 100760505

26. Aminoacyl-tRNA Aminoacylhydrolase, EC 3.1.1.29
   H2O + L-Prolyl-tRNA(Pro) => L-proline + TRNA(Pro)  (mitochondrion)
   Genes: 100759231 or 100757939 or 100760505

27. Aminoacyl-tRNA Aminoacylhydrolase, EC 3.1.1.29
   H2O + L-Seryl-tRNA(Ser) => L-serine + TRNA(Ser)  (cytosol)
   Genes: 100759231 or 100757939 or 100760505

28. Aminoacyl-tRNA Aminoacylhydrolase, EC 3.1.1.29
   H2O + L-Seryl-tRNA(Ser) => L-serine + TRNA(Ser)  (mitochondrion)
   Genes: 100759231 or 100757939 or 100760505

29. Aminoacyl-tRNA Aminoacylhydrolase, EC 3.1.1.29
   H2O + L-Threonyl-tRNA(Thr) => L-threonine + TRNA(Thr)  (cytosol)
   Genes: 100759231 or 100757939 or 100760505

30. Aminoacyl-tRNA Aminoacylhydrolase, EC 3.1.1.29
   H2O + L-Threonyl-tRNA(Thr) => L-threonine + TRNA(Thr)  (mitochondrion)
   Genes: 100759231 or 100757939 or 100760505

31. Aminoacyl-tRNA Aminoacylhydrolase, EC 3.1.1.29
   H2O + L-Tryptophanyl-tRNA(Trp) => L-tryptophan + TRNA(Trp)  (cytosol)
   Genes: 100759231 or 100757939 or 100760505

32. Aminoacyl-tRNA Aminoacylhydrolase, EC 3.1.1.29
   H2O + L-Tryptophanyl-tRNA(Trp) => TRNA(Trp) + L-Tryptophan  (mitochondrion)
   Genes: 100759231 or 100757939 or 100760505

33. Aminoacyl-tRNA Aminoacylhydrolase, EC 3.1.1.29
   H2O + L-Tyrosyl-tRNA(Tyr) => L-tyrosine + TRNA(Tyr)  (cytosol)
   Genes: 100759231 or 100757939 or 100760505

34. Aminoacyl-tRNA Aminoacylhydrolase, EC 3.1.1.29
   H2O + L-Tyrosyl-tRNA(Tyr) => L-tyrosine + TRNA(Tyr)  (mitochondrion)
   Genes: 100759231 or 100757939 or 100760505

35. Aminoacyl-tRNA Aminoacylhydrolase, EC 3.1.1.29
   H2O + L-Valyl-tRNA(Val) => L-valine + TRNA(Val)  (cytosol)
   Genes: 100759231 or 100757939 or 100760505

36. Aminoacyl-tRNA Aminoacylhydrolase, EC 3.1.1.29
   H2O + L-Valyl-tRNA(Val) => L-valine + TRNA(Val)  (mitochondrion)
   Genes: 100759231 or 100757939 or 100760505

37. Aminoacyl-tRNA Aminoacylhydrolase, EC 3.1.1.29
   H2O + L-Glutamyl-tRNA(Glu) => L-glutamate(1-) + TRNA (Glu)  (cytosol)
   Genes: 100759231 or 100757939 or 100760505

38. Aminoacyl-tRNA Aminoacylhydrolase, EC 3.1.1.29
   H2O + L-Glutamyl-tRNA(Glu) => L-glutamate(1-) + TRNA (Glu)  (mitochondrion)
   Genes: 100759231 or 100757939 or 100760505

Genes: 100759231, 100757939, 100760505

Subsystem: PROTEIN DEGRADATION